# Cardiolipin Biosynthesis CL(18:1(9Z)/16:1(9Z)/20:2(11Z,14Z)/22:5(7Z,10Z,13Z,16Z,19Z)) (SMP0652218)

Organism: Rattus norvegicus
Category: Metabolite Pathway / Metabolic
Propagated by homology from SMP0

## Description
Cardiolipin (CL) is an important component of the inner mitochondrial membrane where it constitutes about 20% of the total lipid composition. It is essential for the optimal function of numerous enzymes that are involved in mitochondrial energy metabolism (Wikipedia). Cardiolipin biosynthesis occurs mainly in the mitochondria, but there also exists an alternative synthesis route for CDP-diacylglycerol that takes place in the endoplasmic reticulum. This second route may supplement this pathway. All membrane-localized enzymes are coloured dark green in the image. First, dihydroxyacetone phosphate (or glycerone phosphate) from glycolysis is used by the cytosolic enzyme glycerol-3-phosphate dehydrogenase [NAD(+)] to synthesize sn-glycerol 3-phosphate. Second, the mitochondrial outer membrane enzyme glycerol-3-phosphate acyltransferase esterifies an acyl-group to the sn-1 position of sn-glycerol 3-phosphate to form 1-acyl-sn-glycerol 3-phosphate (lysophosphatidic acid or LPA). Third, the enzyme 1-acyl-sn-glycerol-3-phosphate acyltransferase converts LPA into phosphatidic acid (PA or 1,2-diacyl-sn-glycerol 3-phosphate) by esterifying an acyl-group to the sn-2 position of the glycerol backbone. PA is then transferred to the inner mitochondrial membrane to continue cardiolipin synthesis. Fourth, magnesium-dependent phosphatidate cytidylyltransferase catalyzes the conversion of PA into CDP-diacylglycerol. Fifth, CDP-diacylglycerol--glycerol-3-phosphate 3-phosphatidyltransferase synthesizes phosphatidylglycerophosphate (PGP). Sixth, phosphatidylglycerophosphatase and protein-tyrosine phosphatase dephosphorylates PGP to form phosphatidylglycerol (PG). Last, cardiolipin synthase catalyzes the synthesis of cardiolipin by transferring a phosphatidyl group from a second CDP-diacylglycerol to PG. It requires a divalent metal cation cofactor.

## References
PMID 15057822, PMID 22673903, PMID 15489334, PMID 15632090